Glutamate metabolism in Pseudomonas aeruginosa PAO1
Subsystem of Model Exported from COBRA Toolbox (medeirosfilho1/Integration-paeruginosa), a genome-scale metabolic model of Pseudomonas aeruginosa PAO1. It holds 4 reactions and 4 genes.
The model file names no subsystems; reactions are grouped by the subsystem or pathway that their identifiers have in BiGG, VMH, KEGG or MetaCyc, so a group may be only a fragment of its pathway.

- L-Glutamine + H2O -> L-Glutamate + Ammonium in the cytoplasm. Glutaminase (EC 1.4.1.13, 1.4.7.1, 3.5.1.2), encoded by PA1638.
- L-Glutamate + H2O + NADP+ -> 2-Oxoglutarate + H+ + NADPH + Ammonium in the cytoplasm. Glutamate dehydrogenase (NADP) (EC 1.4.1.13, 1.4.1.3, 1.4.1.4), encoded by gdhA.
- 2-Oxoglutarate + H+ + NADPH + Ammonium -> L-Glutamate + H2O + NADP+ in the cytoplasm. Glutamate dehydrogenase (NADP) (EC 1.4.1.13, 1.4.1.3, 1.4.1.4), encoded by gdhA.
- 2-Oxoglutarate + L-Glutamine + H+ + NADPH -> 2 L-Glutamate + NADP+ in the cytoplasm. Glutamate synthase (NADPH) (EC 1.4.1.13), encoded by gltD and gltB.